Cardiolipin Biosynthesis CL(13:0/i-16:0/22:0/a-25:0) (SMP0198104)

Organism: Homo sapiens
Category: Metabolite Pathway / Metabolic

Description:
Cardiolipin (CL) is an important component of the inner mitochondrial membrane where it constitutes about 20% of the total lipid composition. It is essential for the optimal function of numerous enzymes that are involved in mitochondrial energy metabolism (Wikipedia). Cardiolipin biosynthesis occurs mainly in the mitochondria, but there also exists an alternative synthesis route for CDP-diacylglycerol that takes place in the endoplasmic reticulum. This second route may supplement this pathway. All membrane-localized enzymes are coloured dark green in the image. First, dihydroxyacetone phosphate (or glycerone phosphate) from glycolysis is used by the cytosolic enzyme glycerol-3-phosphate dehydrogenase [NAD(+)] to synthesize sn-glycerol 3-phosphate. Second, the mitochondrial outer membrane enzyme glycerol-3-phosphate acyltransferase esterifies an acyl-group to the sn-1 position of sn-glycerol 3-phosphate to form 1-acyl-sn-glycerol 3-phosphate (lysophosphatidic acid or LPA). Third, the enzyme 1-acyl-sn-glycerol-3-phosphate acyltransferase converts LPA into phosphatidic acid (PA or 1,2-diacyl-sn-glycerol 3-phosphate) by esterifying an acyl-group to the sn-2 position of the glycerol backbone. PA is then transferred to the inner mitochondrial membrane to continue cardiolipin synthesis. Fourth, magnesium-dependent phosphatidate cytidylyltransferase catalyzes the conversion of PA into CDP-diacylglycerol. Fifth, CDP-diacylglycerol--glycerol-3-phosphate 3-phosphatidyltransferase synthesizes phosphatidylglycerophosphate (PGP). Sixth, phosphatidylglycerophosphatase and protein-tyrosine phosphatase dephosphorylates PGP to form phosphatidylglycerol (PG). Last, cardiolipin synthase catalyzes the synthesis of cardiolipin by transferring a phosphatidyl group from a second CDP-diacylglycerol to PG. It requires a divalent metal cation cofactor.

References:
PMID 16678169, PMID 21173190, PMID 22409430, PMID 16460752, PMID 24549054, PMID 7772607, PMID 14702039, PMID 17974005